KBase model GCF_001700965.1: Purine metabolism
Organism: Stenotrophomonas nitritireducens
46 reactions and 30 genes.
The model file names no subsystems; reactions are grouped by the subsystem or pathway that their identifiers have in BiGG, VMH, KEGG or MetaCyc, so a group may be only a fragment of its pathway.

1. guanosine-3',5'-bis(diphosphate) 3'-diphosphohydrolase, EC 3.1.7.2
   H2O + Guanosine 3',5'-bis(diphosphate) → PPi + GDP  (cytosol)
   Genes: BCV67_RS05300

2. ATP:AMP phosphotransferase, EC 2.7.4.3
   ATP + AMP + H+ ⇌ 2 ADP  (cytosol)
   Genes: BCV67_RS05485

3. 1-(5-Phospho-D-ribosyl)-5-amino-4-imidazolecarboxylate carboxy-lyase, EC 4.1.1.21
   H+ + 5'-Phosphoribosyl-4-carboxy-5-aminoimidazole → CO2 + AIR  (cytosol)
   Genes: (BCV67_RS02785 and BCV67_RS02790) or BCV67_RS02785 or BCV67_RS02790

4. 2-(Formamido)-N1-(5-phosphoribosyl)acetamidine cyclo-ligase (ADP-forming), EC 6.3.3.1
   ATP + 5'-Phosphoribosylformylglycinamidine ⇌ ADP + Phosphate + H+ + AIR  (cytosol)
   Genes: BCV67_RS15245

5. 2'-Deoxyguanosine 5'-monophosphate phosphohydrolase, EC 3.1.3.5
   H2O + dGMP → Phosphate + Deoxyguanosine  (cytosol)
   Genes: BCV67_RS01355

6. rxn04457
   5-Hydroxy-2-oxo-4-ureido-2,5-dihydro-1H-imidazole-5-carboxylate → CO2 + (R)-Allantoin  (cytosol)

7. 5-phosphoribosylamine:diphosphate phospho-alpha-D-ribosyltransferase (glutamate-amidating), EC 2.4.2.14
   H2O + L-Glutamine + PRPP → PPi + L-Glutamate + H+ + 5-Phosphoribosylamine  (cytosol)
   Genes: BCV67_RS14350

8. 5-Phospho-D-ribosylamine:glycine ligase (ADP-forming), EC 6.3.4.13
   ATP + Glycine + 5-Phosphoribosylamine → ADP + Phosphate + H+ + GAR  (cytosol)
   Genes: BCV67_RS11980

9. 10-Formyltetrahydrofolate:5'-phosphoribosylglycinamide formyltransferase, EC 2.1.2.2
   10-Formyltetrahydrofolate + GAR ⇌ H+ + Tetrahydrofolate + N-Formyl-GAR  (cytosol)
   Genes: BCV67_RS15235

10. 10-Formyltetrahydrofolate:5'-phosphoribosyl-5-amino-4-imidazolecarboxamide formyltransferase, EC 2.1.2.3
   10-Formyltetrahydrofolate + AICAR ⇌ Tetrahydrofolate + FAICAR  (cytosol)
   Genes: BCV67_RS11995

11. IMP 1,2-hydrolase (decyclizing), EC 2.1.2.3, 3.5.4.10
   H2O + IMP ⇌ FAICAR  (cytosol)
   Genes: BCV67_RS11995

12. 5'-Phosphoribosylformylglycinamide:L-glutamine amido-ligase (ADP-forming), EC 6.3.5.3
   H2O + ATP + L-Glutamine + N-Formyl-GAR → ADP + Phosphate + L-Glutamate + H+ + 5'-Phosphoribosylformylglycinamidine  (cytosol)
   Genes: BCV67_RS12850

13. ATP:GDP phosphotransferase, EC 2.7.4.6
   ATP + GDP ⇌ ADP + GTP  (cytosol)
   Genes: BCV67_RS17585

14. Adenosine 5'-monophosphate phosphohydrolase, EC 3.1.3.5
   H2O + AMP → Phosphate + Adenosine  (cytosol)
   Genes: BCV67_RS01355

15. Adenosine ribohydrolase, EC 3.2.2.1, 3.2.2.7, 3.2.2.8
   H2O + Adenosine ⇌ D-Ribose + Adenine  (cytosol)
   Genes: BCV67_RS05260

16. Xanthosine ribohydrolase, EC 3.2.2.1, 3.2.2.8
   H2O + Xanthosine ⇌ D-Ribose + XAN  (cytosol)
   Genes: BCV67_RS05260

17. Inosine ribohydrolase, EC 3.2.2.1, 3.2.2.2, 3.2.2.8
   H2O + Inosine ⇌ D-Ribose + HYXN  (cytosol)
   Genes: BCV67_RS05260

18. Guanosine ribohydrolase, EC 3.2.2.1, 3.2.2.8
   H2O + Guanosine ⇌ D-Ribose + Guanine  (cytosol)
   Genes: BCV67_RS05260

19. GMP:diphosphate 5-phospho-alpha-D-ribosyltransferase, EC 2.4.2.22, 2.4.2.7, 2.4.2.8
   PRPP + Guanine → PPi + H+ + GMP  (cytosol)
   Genes: BCV67_RS16035

20. Guanosine 5'-monophosphate phosphohydrolase, EC 3.1.3.5
   H2O + GMP → Phosphate + Guanosine  (cytosol)
   Genes: BCV67_RS01355

21. ATP:GMP phosphotransferase, EC 2.7.4.8
   ATP + H+ + GMP ⇌ ADP + GDP  (cytosol)
   Genes: BCV67_RS05310

22. IMP:diphosphate phospho-D-ribosyltransferase, EC 2.4.2.8
   PRPP + HYXN → PPi + H+ + IMP  (cytosol)
   Genes: BCV67_RS16035

23. IMP:L-aspartate ligase (GDP-forming), EC 6.3.4.4
   GTP + L-Aspartate + IMP → Phosphate + GDP + 2 H+ + Adenylosuccinate  (cytosol)
   Genes: BCV67_RS04090

24. N6-(1,2-dicarboxyethyl)AMP AMP-lyase (fumarate-forming), EC 4.3.2.2
   Adenylosuccinate ⇌ AMP + Fumarate  (cytosol)
   Genes: BCV67_RS01495

25. 1-(5'-Phosphoribosyl)-5-amino-4-(N-succinocarboxamide)-imidazole AMP-lyase, EC 4.3.2.2
   SAICAR ⇌ H+ + Fumarate + AICAR  (cytosol)
   Genes: BCV67_RS01495

26. Inosine 5'-monophosphate phosphohydrolase, EC 3.1.3.5, 3.1.3.99
   H2O + IMP → Phosphate + Inosine  (cytosol)
   Genes: BCV67_RS01355

27. IMP:NAD+ oxidoreductase, EC 1.1.1.205
   H2O + NAD + IMP ⇌ NADH + H+ + XMP  (cytosol)
   Genes: BCV67_RS17635 and BCV67_RS04320

28. Xanthosine 5'-phosphate phosphohydrolase, EC 3.1.3.5
   H2O + XMP → Phosphate + Xanthosine  (cytosol)
   Genes: BCV67_RS01355

29. Xanthosine-5'-phosphate:ammonia ligase (AMP-forming), EC 6.3.4.1, 6.3.5.2
   ATP + NH3 + XMP → PPi + AMP + 3 H+ + GMP  (cytosol)

30. XMP:pyrophosphate phosphoribosyltransferase, EC 2.4.2.22, 2.4.2.8
   PRPP + XAN → PPi + H+ + XMP  (cytosol)
   Genes: BCV67_RS16035

31. AMP:diphosphate phospho-D-ribosyltransferase, EC 2.4.2.7, 2.4.2.8
   PRPP + Adenine → PPi + AMP + H+  (cytosol)
   Genes: BCV67_RS01735

32. P1,P4-bis(5'-adenosyl)-tetraphosphate nucleotidebisphosphohydrolase, EC 3.6.1.41
   H2O + AppppA → 2 ADP  (cytosol)
   Genes: BCV67_RS13530

33. ATP:(d)GMP phosphotransferase, EC 2.7.4.12, 2.7.4.8
   ATP + H+ + dGMP ⇌ ADP + dGDP  (cytosol)
   Genes: BCV67_RS05310

34. ATP:dGDP phosphotransferase, EC 2.7.4.6
   ATP + dGDP ⇌ ADP + dGTP  (cytosol)
   Genes: BCV67_RS17585

35. 1-(5-Phosphoribosyl)-5-amino-4-carboxyimidazole:L-aspartate ligase (ADP-forming), EC 6.3.2.6
   ATP + L-Aspartate + 5'-Phosphoribosyl-4-carboxy-5-aminoimidazole → ADP + Phosphate + H+ + SAICAR  (cytosol)
   Genes: BCV67_RS11765

36. ATP:IDP phosphotransferase, EC 2.7.4.6
   ATP + IDP ⇌ ADP + ITP  (cytosol)
   Genes: BCV67_RS17585

37. ADPribose ribophosphohydrolase, EC 3.6.1.-, 3.6.1.13, 3.6.1.21
   H2O + ADPribose → AMP + 2 H+ + ribose-5-phosphate  (cytosol)
   Genes: BCV67_RS13725

38. 2'-Deoxyadenosine 5'-diphosphate:oxidized-thioredoxin 2'-oxidoreductase, EC 1.17.4.1
   ADP + trdrd → H2O + dADP + trdox  (cytosol)
   Genes: BCV67_RS10925 or BCV67_RS10920

39. ATP:dAMP phosphotransferase, EC 2.7.4.11, 2.7.4.3
   ATP + H+ + dAMP ⇌ ADP + dADP  (cytosol)
   Genes: BCV67_RS05485

40. ATP:dADP phosphotransferase, EC 2.7.4.6
   ATP + dADP ⇌ ADP + dATP  (cytosol)
   Genes: BCV67_RS17585

41. ATP:sulfate adenylyltransferase, EC 2.7.7.4
   ATP + Sulfate ⇌ PPi + APS  (cytosol)
   Genes: BCV67_RS05030 or BCV67_RS05025

42. ATP:adenylylsulfate 3'-phosphotransferase, EC 2.7.1.25
   ATP + APS ⇌ ADP + 3-phosphoadenylylsulfate + H+  (cytosol)
   Genes: BCV67_RS05025

43. ATP:GTP 3'-diphosphotransferase, EC 2.7.6.5
   ATP + GTP ⇌ AMP + 2 H+ + Guanosine 5'-triphosphate,3'-diphosphate  (cytosol)
   Genes: BCV67_RS05300 or BCV67_RS04550

44. ATP diphosphate-lyase (cyclizing; 3',5'-cyclic-AMP-forming), EC 4.6.1.1
   ATP → PPi + H+ + cAMP  (cytosol)
   Genes: (BCV67_RS03385 and BCV67_RS10855) or (BCV67_RS03385 and BCV67_RS10855)

45. 2'-Deoxyadenosine 5'-monophosphate phosphohydrolase, EC 3.1.3.5
   H2O + dAMP → Phosphate + Deoxyadenosine  (cytosol)
   Genes: BCV67_RS01355

46. 2'-Deoxyguanosine 5'-diphosphate:oxidized-thioredoxin 2'-oxidoreductase, EC 1.17.4.1
   GDP + trdrd → H2O + dGDP + trdox  (cytosol)
   Genes: BCV67_RS10925 or BCV67_RS10920

Genes: BCV67_RS16035, BCV67_RS01495, BCV67_RS05025, BCV67_RS05300, BCV67_RS05485, BCV67_RS01355, BCV67_RS02785, BCV67_RS02790, BCV67_RS05260, BCV67_RS01735, BCV67_RS14350, BCV67_RS17585, BCV67_RS04090, BCV67_RS13530, BCV67_RS05310, BCV67_RS11765, BCV67_RS11995, BCV67_RS13725, BCV67_RS11980, BCV67_RS10925, BCV67_RS10920, BCV67_RS05030, BCV67_RS04550, BCV67_RS03385, BCV67_RS10855, BCV67_RS15245, BCV67_RS17635, BCV67_RS04320, BCV67_RS12850, BCV67_RS15235